One subsystem of AGORA2 Mycobacterium abscessus M172, a genome-scale metabolic model of Mycobacterium abscessus M172, version 2.01: 7 reactions and 5 genes.
Reactions are grouped by the subsystem they have in other AGORA2 strains.

- L-alanine + H+ + Pimeloyl-CoA ⇌ 8-Amino-7-oxononanoate + CO2 + CoA in the cytoplasm. 8-amino-7-oxononanoate synthase (EC 2.3.1.47), no gene assigned.
- 8-Amino-7-oxononanoate + S-Adenosyl-L-methionine ⇌ S-Adenosyl-4-methylthio-2-oxobutanoate + 7,8-Diaminononanoate in the cytoplasm. adenosylmethionine-8-amino-7-oxononanoate transaminase (EC 2.6.1.62), encoded by 1162286.3.450.peg.
- ATP + CO2 + 7,8-Diaminononanoate → ADP + Dethiobiotin + 3 H+ + phosphate in the cytoplasm. dethiobiotin synthase (EC 6.3.3.3), encoded by 1162286.3.448.peg.
- S-Adenosyl-L-methionine + Dethiobiotin + Sulfur → Biotin + 5-Deoxyadenosine + H+ + L-methionine in the cytoplasm. Biotin synthase (EC 2.8.1.6), encoded by 1162286.3.446.peg.
- d-biotin d-sulfoxide + H+ + NADH → Biotin + H2O + NAD+ in the cytoplasm. Biotin sulfoxide reductase (EC 1.-.-.-), encoded by UUK_RS0104195.
- d-biotin d-sulfoxide + H+ + NADPH → Biotin + H2O + NADP+ in the cytoplasm. Biotin sulfoxide reductase (EC 1.-.-.-), encoded by UUK_RS0104195.
- Holocarboxylase (biotin covalent bound to Lys residue of apoC) + ATP + Bicarbonate ⇌ ADP + Carboxybiotin-carboxyl-carrier protein + H+ + phosphate in the cytoplasm. biotin-carboxyl-carrier-protein:carbon-dioxide ligase (ADP-forming) (EC 6.3.4.14), encoded by UUK_RS0108335 and unknown genes and UUK_RS0108335.

Genes: 1162286.3.450.peg, UUK_RS0104195, UUK_RS0108335, 1162286.3.446.peg, 1162286.3.448.peg

Subsystem: Biotin metabolism